One subsystem of allComparisonData (diCenzo-GC/Tn-Core), a genome-scale metabolic model of an organism or community that the file does not name: 18 reactions and 8 genes.
The model file names no subsystems; reactions are grouped by the subsystem or pathway that their identifiers have in BiGG, VMH, KEGG or MetaCyc, so a group may be only a fragment of its pathway.

- HMA + UDP-N-acetylglucosamine => ACP + UDP-3-O-(beta-hydroxymyristoyl)-N-acetylglucosamine in the cytosol. 3 Hydroxytetradecanoly acyl carrier protein UDP N acetyl (EC 2.3.1.129), encoded by smc02091. PROTEIN_ASSOCIATION:lpxA;KEGG_RID:R04567;PROTEIN_CLASS:2.3.1.129
- H2O + UDP-3-O-(beta-hydroxymyristoyl)-N-acetylglucosamine <=> Acetate + UDP-3-O-(beta-hydroxymyristoyl)-D-glucosamine in the cytosol. UDP-3-O-acetylglucosamine deacetylase (EC 3.5.1.108), encoded by smc01875. PROTEIN_ASSOCIATION:lpxC;KEGG_RID:R04587;PROTEIN_CLASS:3.5.1.-
- HMA + UDP-3-O-(beta-hydroxymyristoyl)-D-glucosamine => H+ + ACP + UDP-2,3-bis(3-hydroxytetradecanoyl)glucosamine in the cytosol. UDP-3-O-(3-hydroxymyristoyl)glucosamine acyltransferase (EC 2.3.1.191), encoded by smc02093. PROTEIN_ASSOCIATION:lpxD;KEGG_RID:R04550;PROTEIN_CLASS:2.3.1.-
- Lipid X + UDP-2,3-bis(3-hydroxytetradecanoyl)glucosamine <=> UDP + Lipid A disaccharide in the cytosol. UDP-2,3-bis(3-hydroxytetradecanoyl)-beta-D-glucosamine:2,3-bis-(3- (EC 2.4.1.182), encoded by smc02089. PROTEIN_ASSOCIATION:lpxB;KEGG_RID:R04606;PROTEIN_CLASS:2.4.1.182
- ATP + Lipid A disaccharide <=> ADP + Lipid IV(A) in the cytosol. ATP:2,3,2',3'-tetrakis(3-hydroxytetradecanoyl)-D-glucosaminyl-beta- (EC 2.7.1.130), encoded by smc00892. PROTEIN_ASSOCIATION:lpxK;KEGG_RID:R04657;PROTEIN_CLASS:2.7.1.130
- CMP-KDO + Lipid IV(A) => CMP + KDO-lipid IV(A) in the cytosol. 3-deoxy-D-manno-octulosonic acid transferase (EC 2.4.99.12), encoded by unknown gene. PROTEIN_ASSOCIATION:Unknown;KEGG_RID:R04658;PROTEIN_CLASS:2.-.-.-
- CMP-KDO + KDO-lipid IV(A) => CMP + kdo2-lipid iva in the cytosol. 3-deoxy-D-manno-octulosonic acid transferase (EC 2.4.99.13), encoded by unknown gene. PROTEIN_ASSOCIATION:Unknown;KEGG_RID:R05074;PROTEIN_CLASS:2.-.-.-
- Dodecanoyl-ACP + kdo2-lipid iva => ACP + Lauroyl-KDO2-lipid IV(A) in the cytosol. Endotoxin Synthesis (lauroyl transferase) (EC 2.3.1.-, 2.3.1.241), encoded by smc04268. PROTEIN_ASSOCIATION:msbB;KEGG_RID:R05146;PROTEIN_CLASS:2.3.1.-
- Lauroyl-KDO2-lipid IV(A) + Myristoyl-ACP => ACP + kdo2-lipid a in the cytosol. Endotoxin Synthesis (myristoyl transferase) (EC 2.3.1.-), encoded by unknown gene. PROTEIN_ASSOCIATION:Unknown;KEGG_RID:R05075;PROTEIN_CLASS:2.3.1.-
- H2O + UDP-2,3-bis(3-hydroxytetradecanoyl)glucosamine => UMP + Lipid X in the cytosol. UDP-2,3-bis(3-hydroxytetradecanoyl)glucosamine diphosphatase (EC 3.6.1.54), encoded by unknown gene. PROTEIN_ASSOCIATION:Unknown;KEGG_RID:R04549;PROTEIN_CLASS:3.6.1.-
- H2O + Phosphoenolpyruvate + D-Arabinose5-phosphate => H+ + Phosphate + 3-Deoxy-D-manno-octulosonate8-phosphate in the cytosol. 2-Dehydro-3-deoxy-D-octonate-8-phosphate (EC 2.5.1.55, 4.1.2.16), encoded by smc01027. PROTEIN_ASSOCIATION:kdsA;KEGG_RID:R03254;PROTEIN_CLASS:2.5.1.55
- H2O + 3-Deoxy-D-manno-octulosonate8-phosphate => H+ + Phosphate + KDO in the cytosol. 3-Deoxy-D-manno-octulosonate-8-phosphate 8-phosphohydrolase (EC 3.1.3.45), encoded by unknown gene. PROTEIN_ASSOCIATION:Unknown;KEGG_RID:R03350;PROTEIN_CLASS:3.1.3.45
- CTP + KDO => PPi + CMP-KDO in the cytosol. CTP:3-deoxy-D-manno-octulosonate cytidylyltransferase (EC 2.7.7.38), encoded by smc02898. PROTEIN_ASSOCIATION:kdsB;KEGG_RID:R03351;PROTEIN_CLASS:2.7.7.38
- Sedoheptulose7-phosphate => D-Glycero-D-manno-heptose7-phosphate in the cytosol. sedoheptulose 7-phosphate isomerase (EC 5.3.1.28), encoded by unknown gene. PROTEIN_ASSOCIATION:Unknown;KEGG_RID:R05645;PROTEIN_CLASS:5.-.-.-
- ATP + D-Glycero-D-manno-heptose7-phosphate => ADP + D-Glycero-D-manno-heptose1-7-bisphosphate in the cytosol. D-glycero-D-manno-heptose 7-phosphate kinase (EC 2.7.1.167), encoded by unknown gene. PROTEIN_ASSOCIATION:Unknown;KEGG_RID:R05646;PROTEIN_CLASS:2.7.-.-
- H2O + D-Glycero-D-manno-heptose1-7-bisphosphate => H+ + Phosphate + D-Glycero-D-manno-heptose1-phosphate in the cytosol. D-glycero-D-manno-heptose 1,7-bisphosphate phosphatase (EC 3.1.3.82), encoded by unknown gene. PROTEIN_ASSOCIATION:Unknown;KEGG_RID:R05647;PROTEIN_CLASS:3.1.-.-
- ATP + D-Glycero-D-manno-heptose1-phosphate => PPi + ADP-D-glycero-D-manno-heptose in the cytosol. D-glycero-D-manno-hepose 1-phosphate adenyltransferase (EC 2.7.7.70), encoded by unknown gene. PROTEIN_ASSOCIATION:Unknown;KEGG_RID:R05644;PROTEIN_CLASS:2.7.-.-
- ADP-D-glycero-D-manno-heptose => ADP-L-glycero-D-manno-heptose in the cytosol. ADP-D-glycero-D-manno-heptose 6-epimerase (EC 5.1.3.20), encoded by unknown gene. PROTEIN_ASSOCIATION:Unknown;KEGG_RID:R05176;PROTEIN_CLASS:5.1.3.20

Genes: smc02091, smc01027, smc02089, smc04268, smc02898, smc01875, smc00892, smc02093

Subsystem: Lipopolysaccharide biosynthesis